Metabolic pathways - Acidihalobacter ferrooxydans (part 6 of 7)
KEGG pathway afy01100
Organism: Acidihalobacter ferrooxydans (Prokaryotes > Bacteria > other Gammaproteobacteria > Acidihalobacter)
Derived from the reference map by orthology, which does not show that the pathway is active here.

## Further reactions
Pyruvate <=> L-Cysteine. L-Cysteine + H2O <=> Hydrogen sulfide + Pyruvate + Ammonia (R00782, EC 4.4.1.13). Catalysed by cysteine-S-conjugate beta-lyase: BW247_00905; cysteine-S-conjugate beta-lyase: BW247_01895.
L-Cystine <=> Thiocysteine. L-Cystine + H2O <=> Pyruvate + Ammonia + Thiocysteine (R02408, EC 4.4.1.13). Catalysed by cysteine-S-conjugate beta-lyase: BW247_00905; cysteine-S-conjugate beta-lyase: BW247_01895.
Pyruvate <=> D-Alanine. D-Alanine + 2-Oxoglutarate <=> Pyruvate + D-Glutamate (R01148, EC 2.6.1.21). Catalysed by D-alanine transaminase: BW247_14265.
D-Alanine <=> D-Alanyl-D-alanine. ATP + 2 D-Alanine <=> ADP + Orthophosphate + D-Alanyl-D-alanine (R01150, EC 6.3.2.4). Catalysed by D-alanine-D-alanine ligase: BW247_02735.
Pyruvate <=> D-Alanine. D-Amino acid + Pyruvate <=> 2-Oxo acid + D-Alanine (R01344, EC 2.6.1.21). Catalysed by D-alanine transaminase: BW247_14265.
Pyruvate <=> Mercaptopyruvate. Mercaptopyruvate + Thioredoxin <=> Hydrogen sulfide + Pyruvate + Thioredoxin disulfide (R03105, EC 2.8.1.2). Catalysed by thiosulfate/3-mercaptopyruvate sulfurtransferase: BW247_09615, BW247_14785.
L-Cysteine <=> D-Cysteine (R00903, EC 5.1.1.10). Catalysed by amino-acid racemase: BW247_00290.
Pyruvate <=> Acetate. Pyruvate + Ubiquinone + H2O <=> Acetate + Ubiquinol + CO2 (R03145, EC 1.2.5.1). Catalysed by pyruvate dehydrogenase (quinone): BW247_11170.
L-Cysteine + [Enzyme]-cysteine <=> [Enzyme]-S-sulfanylcysteine. [Enzyme]-cysteine + L-Cysteine <=> [Enzyme]-S-sulfanylcysteine + L-Alanine (R07460, EC 2.8.1.7). Catalysed by cysteine desulfurase: BW247_08110.
3-Sulfino-L-alanine <=> Hypotaurine. 3-Sulfino-L-alanine <=> Hypotaurine + CO2 (R02466, EC 4.1.1.15). Catalysed by glutamate decarboxylase: BW247_11185.
Taurine <=> L-Cysteate. L-Cysteate <=> Taurine + CO2 (R01682, EC 4.1.1.15). Catalysed by glutamate decarboxylase: BW247_11185.
Methylglyoxal <=> Hydroxyacetone. Methylglyoxal + NADPH + H+ <=> Hydroxyacetone + NADP+ (R02528, EC 1.1.1.-). Catalysed by NADP-dependent alcohol dehydrogenase: BW247_15875.
Phosphoenolpyruvate <=> Pyruvate. Nucleoside triphosphate + Pyruvate <=> NDP + Phosphoenolpyruvate (R02320, EC 2.7.1.40). Catalysed by pyruvate kinase: BW247_03820, BW247_15195.
Glyoxylate <=> Glycolate. Glycolate + NAD+ <=> Glyoxylate + NADH + H+ (R00717, EC 1.1.1.29). Catalysed by glycerate dehydrogenase: BW247_10490.
2-Oxoglutarate <=> Succinyl-CoA. 2-Oxoglutarate + CoA + NAD+ <=> Succinyl-CoA + CO2 + NADH + H+ (R08549, EC 1.2.1.105). Catalysed by 2-oxoglutarate dehydrogenase E1 component: BW247_15630; dihydrolipoyl dehydrogenase: BW247_04555, BW247_12480, BW247_13200, BW247_14855, BW247_15640; 2-oxoglutarate dehydrogenase E2 component (dihydrolipoamide succinyltransferase): BW247_15635.
L-Glutamine <=> D-Glutamine (R00579, EC 5.1.1.10). Catalysed by amino-acid racemase: BW247_00290.
5'-Methylthioadenosine <=> 5'-S-Methyl-5'-thioinosine. 5'-Methylthioadenosine + H2O <=> 5'-S-Methyl-5'-thioinosine + Ammonia (R09660, EC 3.5.4.31). Catalysed by 5-methylthioadenosine/S-adenosylhomocysteine deaminase: BW247_06725, BW247_07405.
5'-S-Methyl-5'-thioinosine <=> S-Methyl-5-thio-D-ribose 1-phosphate. 5'-S-Methyl-5'-thioinosine + Orthophosphate <=> Hypoxanthine + S-Methyl-5-thio-D-ribose 1-phosphate (R09668, EC 2.4.2.44). Catalysed by 5'-methylthioinosine phosphorylase: BW247_10250.
(S)-Methylmalonate semialdehyde <=> Propanoyl-CoA. (S)-Methylmalonate semialdehyde + CoA + NAD+ <=> Propanoyl-CoA + CO2 + NADH + H+ (R00935, EC 1.2.1.27). Catalysed by malonate-semialdehyde dehydrogenase (acetylating) / methylmalonate-semialdehyde dehydrogenase: BW247_03850.
(S)-Methylmalonate semialdehyde <=> L-3-Aminoisobutanoate. L-Alanine + (S)-Methylmalonate semialdehyde <=> Pyruvate + L-3-Aminoisobutanoate (R04187, EC 2.6.1.18). Catalysed by beta-alanine--pyruvate transaminase: BW247_14565.
(9Z,12Z,15Z)-Octadecatrienoic acid <=> Phosphatidylcholine. Phosphatidylcholine + H2O <=> 1-Acyl-sn-glycero-3-phosphocholine + (9Z,12Z,15Z)-Octadecatrienoic acid (R07859, EC 3.1.1.4). Catalysed by phospholipase A1/A2: BW247_00990.
(9Z,12Z,15Z)-Octadecatrienoic acid <=> Phosphatidylcholine. Phosphatidylcholine + H2O <=> 2-Acyl-sn-glycero-3-phosphocholine + (9Z,12Z,15Z)-Octadecatrienoic acid (R07860, EC 3.1.1.32). Catalysed by phospholipase A1/A2: BW247_00990.
D-Phenylalanine <=> Phenylpyruvate. D-Phenylalanine + H2O + Quinone <=> Phenylpyruvate + Ammonia + Hydroquinone (R01374, EC 1.4.5.1). Catalysed by D-amino-acid dehydrogenase: BW247_11690.
Phenylpyruvate <=> 2-Hydroxy-3-phenylpropenoate (R01378, EC 5.3.2.1). Catalysed by phenylpyruvate tautomerase: BW247_13130.
D-Phenylalanine <=> Phenylpyruvate. D-Phenylalanine + 2-Oxoglutarate <=> Phenylpyruvate + D-Glutamate (R01582, EC 2.6.1.21). Catalysed by D-alanine transaminase: BW247_14265.
L-Phenylalanine <=> Phenethylamine. L-Phenylalanine <=> Phenethylamine + CO2 (R00699, EC 4.1.1.28). Catalysed by aromatic-L-amino-acid/L-tryptophan decarboxylase: BW247_03355.
3-(4-Hydroxyphenyl)pyruvate <=> 2-Hydroxy-3-(4-hydroxyphenyl)propenoate (R03342, EC 5.3.2.1). Catalysed by phenylpyruvate tautomerase: BW247_13130.
Itaconate <=> Itaconyl-CoA. ATP + Itaconate + CoA <=> ADP + Orthophosphate + Itaconyl-CoA (R02404, EC 6.2.1.5). Catalysed by succinyl-CoA synthetase alpha subunit: BW247_13335; succinyl-CoA synthetase beta subunit: BW247_13340.
D-Fructose 1,6-bisphosphate <=> 6-Deoxy-5-ketofructose 1-phosphate. Methylglyoxal + D-Fructose 1,6-bisphosphate <=> D-Glyceraldehyde 3-phosphate + 6-Deoxy-5-ketofructose 1-phosphate (R10049, EC 2.2.1.11). Catalysed by fructose-bisphosphate aldolase / 6-deoxy-5-ketofructose 1-phosphate synthase: BW247_04500.
D-Fructose 6-phosphate <=> D-Fructose 1,6-bisphosphate. Diphosphate + D-Fructose 6-phosphate <=> Orthophosphate + D-Fructose 1,6-bisphosphate (R00764, EC 2.7.1.90). Catalysed by ATP-dependent phosphofructokinase / diphosphate-dependent phosphofructokinase: BW247_03075, BW247_07115, BW247_10180.
D-Ribulose 5-phosphate <=> D-Ribulose. ATP + D-Ribulose <=> ADP + D-Ribulose 5-phosphate (R01526, EC 2.7.1.47). Catalysed by D-ribulokinase: BW247_09400.
GTP <=> Guanosine 3'-diphosphate 5'-triphosphate. ATP + GTP <=> AMP + Guanosine 3'-diphosphate 5'-triphosphate (R00429, EC 2.7.6.5). Catalysed by GTP pyrophosphokinase: BW247_08815; GTP diphosphokinase / guanosine-3',5'-bis(diphosphate) 3'-diphosphatase: BW247_00320.
Guanosine 3'-diphosphate 5'-triphosphate <=> Guanosine 3',5'-bis(diphosphate). Guanosine 3'-diphosphate 5'-triphosphate + H2O <=> Guanosine 3',5'-bis(diphosphate) + Orthophosphate (R03409, EC 3.6.1.11, 3.6.1.40). Catalysed by exopolyphosphatase / guanosine-5'-triphosphate,3'-diphosphate pyrophosphatase: BW247_01365.
Guanosine 3',5'-bis(diphosphate) <=> GDP. Guanosine 3',5'-bis(diphosphate) + H2O <=> GDP + Diphosphate (R00336, EC 3.1.7.2). Catalysed by GTP diphosphokinase / guanosine-3',5'-bis(diphosphate) 3'-diphosphatase: BW247_00320.
GDP <=> GTP. GTP + Pyruvate <=> GDP + Phosphoenolpyruvate (R00430, EC 2.7.1.40). Catalysed by pyruvate kinase: BW247_03820, BW247_15195.
Guanine <=> GMP. GMP + Diphosphate <=> Guanine + 5-Phospho-alpha-D-ribose 1-diphosphate (R01229, EC 2.4.2.8). Catalysed by hypoxanthine phosphoribosyltransferase: BW247_10255.
Xanthine <=> Xanthosine 5'-phosphate. Xanthosine 5'-phosphate + Diphosphate <=> Xanthine + 5-Phospho-alpha-D-ribose 1-diphosphate (R02142, EC 2.4.2.8). Catalysed by hypoxanthine phosphoribosyltransferase: BW247_10255.
Xanthosine 5'-phosphate <=> Xanthosine. Xanthosine 5'-phosphate + H2O <=> Xanthosine + Orthophosphate (R02719, EC 3.1.3.5). Catalysed by 5'/3'-nucleotidase: BW247_10375.
dGTP <=> dGMP. dGTP + H2O <=> dGMP + Diphosphate (R01855, EC 3.6.1.-). Catalysed by XTP/dITP diphosphohydrolase: BW247_13760.
dGTP <=> Deoxyguanosine. dGTP + H2O <=> Deoxyguanosine + Triphosphate (R01856, EC 3.1.5.1). Catalysed by dGTPase: BW247_15510.
Deoxyguanosine <=> dGMP. dGMP + H2O <=> Deoxyguanosine + Orthophosphate (R01968, EC 3.1.3.5, 3.1.3.89). Catalysed by 5'/3'-nucleotidase: BW247_10375; 5'-nucleotidase: BW247_04890.
Dihydrofolate <=> Folate. Dihydrofolate + NAD+ <=> Folate + NADH + H+ (R02235, EC 1.5.1.3). Catalysed by dihydrofolate reductase: BW247_11835.
Folate <=> Tetrahydrofolate. Tetrahydrofolate + 2 NAD+ <=> Folate + 2 NADH + 2 H+ (R00937, EC 1.5.1.3). Catalysed by dihydrofolate reductase: BW247_11835.
Folinic acid <=> 5,10-Methenyltetrahydrofolate. ATP + Folinic acid + H+ <=> ADP + Orthophosphate + 5,10-Methenyltetrahydrofolate (R02301, EC 6.3.3.2). Catalysed by 5-formyltetrahydrofolate cyclo-ligase: BW247_15050.
Tetrahydrofolate <=> 10-Formyltetrahydrofolate. L-Methionyl-tRNA + 10-Formyltetrahydrofolate <=> Tetrahydrofolate + N-Formylmethionyl-tRNA (R03940, EC 2.1.2.9). Catalysed by methionyl-tRNA formyltransferase: BW247_15835.
Tetrahydrofolate <=> 5,10-Methenyltetrahydrofolate. 5'-Phosphoribosylglycinamide + 5,10-Methenyltetrahydrofolate + H2O <=> 5'-Phosphoribosyl-N-formylglycinamide + Tetrahydrofolate (R04326, EC 2.1.2.2). Catalysed by phosphoribosylglycinamide formyltransferase 1: BW247_13190.
Folate <=> Tetrahydrofolate. Tetrahydrofolate + 2 NADP+ <=> Folate + 2 NADPH + 2 H+ (R00940, EC 1.5.1.3). Catalysed by dihydrofolate reductase: BW247_11835.
Dihydrofolate <=> Folate. Dihydrofolate + NADP+ <=> Folate + NADPH + H+ (R02236, EC 1.5.1.3). Catalysed by dihydrofolate reductase: BW247_11835.
Methanethiol <=> Hydrogen sulfide. Methanethiol + Oxygen + H2O <=> Hydrogen sulfide + Formaldehyde + Hydrogen peroxide (R01851, EC 1.8.3.4). Catalysed by methanethiol oxidase: BW247_08315.
Thiosulfate <=> Sulfite. Thiosulfate + Cyanide ion <=> Sulfite + Thiocyanate (R01931, EC 2.8.1.1). Catalysed by thiosulfate/3-mercaptopyruvate sulfurtransferase: BW247_09615, BW247_14785.
P1,P4-Bis(5'-adenosyl)tetraphosphate <=> ADP. P1,P4-Bis(5'-adenosyl)tetraphosphate + H2O <=> 2 ADP (R00125, EC 3.6.1.41). Catalysed by bis(5'-nucleosyl)-tetraphosphatase (symmetrical): BW247_11685.
Adenosine <=> Adenine. Adenosine + Orthophosphate <=> Adenine + alpha-D-Ribose 1-phosphate (R01561, EC 2.4.2.1). Catalysed by purine-nucleoside/S-methyl-5'-thioadenosine phosphorylase / adenosine deaminase: BW247_07195.
3',5'-Cyclic AMP <=> AMP. 3',5'-Cyclic AMP + H2O <=> AMP (R00191, EC 3.1.4.53). Catalysed by 3',5'-cyclic-AMP phosphodiesterase: BW247_09415.
dATP <=> dADP. dATP + Pyruvate <=> dADP + Phosphoenolpyruvate (R01138, EC 2.7.1.40). Catalysed by pyruvate kinase: BW247_03820, BW247_15195.
dADP <=> dAMP. ATP + dAMP <=> ADP + dADP (R01547, EC 2.7.4.3). Catalysed by adenylate kinase: BW247_14310.
dAMP <=> Deoxyadenosine. dAMP + H2O <=> Deoxyadenosine + Orthophosphate (R02088, EC 3.1.3.5, 3.1.3.89). Catalysed by 5'/3'-nucleotidase: BW247_10375; 5'-nucleotidase: BW247_04890.
Sulfur <=> Hydrogen sulfide. 4 Sulfur + 4 H2O + Oxygen <=> 2 Hydrogen sulfide + 2 Sulfite (R07365, EC 1.13.11.55). Catalysed by sulfur oxygenase/reductase: BW247_11140.
Sulfite <=> Sulfate. Sulfite + Quinone + H2O <=> Sulfate + Hydroquinone (R11487, EC 1.8.5.6). Catalysed by sulfite dehydrogenase (quinone) subunit SoeA: BW247_15085; sulfite dehydrogenase (quinone) subunit SoeB: BW247_15080; sulfite dehydrogenase (quinone) subunit SoeC: BW247_15075.
Cob(I)yrinate a,c diamide <=> Adenosyl cobyrinate a,c diamide. Cob(I)yrinate a,c diamide + ATP <=> Adenosyl cobyrinate a,c diamide + Triphosphate (R05220, EC 2.5.1.17). Catalysed by cob(I)alamin adenosyltransferase: BW247_12655.
Hypoxanthine <=> Adenine. Adenine + H2O <=> Hypoxanthine + Ammonia (R01244, EC 3.5.4.2). Catalysed by adenine deaminase: BW247_03185.
IMP <=> Hypoxanthine. IMP + Diphosphate <=> Hypoxanthine + 5-Phospho-alpha-D-ribose 1-diphosphate (R01132, EC 2.4.2.8). Catalysed by hypoxanthine phosphoribosyltransferase: BW247_10255.
Dimethylallyl diphosphate <=> tRNA containing 6-isopentenyladenosine. Dimethylallyl diphosphate + tRNA adenine <=> Diphosphate + tRNA containing 6-isopentenyladenosine (R01122, EC 2.5.1.75). Catalysed by tRNA dimethylallyltransferase: BW247_10980.
D-Fructose <=> D-Fructose 6-phosphate. ATP + D-Fructose <=> ADP + D-Fructose 6-phosphate (R00760, EC 2.7.1.4). Catalysed by fructokinase: BW247_12630.
D-Fructose 1-phosphate <=> Glycerone phosphate. D-Fructose 1-phosphate <=> Glycerone phosphate + D-Glyceraldehyde (R02568, EC 4.1.2.13). Catalysed by fructose-bisphosphate aldolase, class II: BW247_15190; fructose-bisphosphate aldolase / 6-deoxy-5-ketofructose 1-phosphate synthase: BW247_04500.
D-Fructose 1-phosphate <=> 6-Deoxy-5-ketofructose 1-phosphate. Methylglyoxal + D-Fructose 1-phosphate <=> D-Glyceraldehyde + 6-Deoxy-5-ketofructose 1-phosphate (R10050, EC 2.2.1.11). Catalysed by fructose-bisphosphate aldolase / 6-deoxy-5-ketofructose 1-phosphate synthase: BW247_04500.
D-Mannose <=> D-Mannose 6-phosphate. Protein N(pi)-phospho-L-histidine + D-Mannose <=> Protein histidine + D-Mannose 6-phosphate (R02630, EC 2.7.1.191). Catalysed by mannose PTS system EIIA component: BW247_13265.
beta-D-Glucose <=> beta-D-Glucose 6-phosphate. ATP + beta-D-Glucose <=> ADP + beta-D-Glucose 6-phosphate (R01600, EC 2.7.1.2). Catalysed by glucokinase: BW247_14345.
alpha-D-Glucose <=> Dextrin. Dextrin + H2O <=> D-Glucose + Dextrin (R01791, EC 3.2.1.3). Catalysed by glucoamylase: BW247_11135.
CTP <=> CMP. CTP + H2O <=> CMP + Diphosphate (R00515, EC 3.6.1.-). Catalysed by nucleoside triphosphate pyrophosphatase: BW247_11255.
CMP <=> Cytidine. CMP + H2O <=> Cytidine + Orthophosphate (R00511, EC 3.1.3.5). Catalysed by 5'/3'-nucleotidase: BW247_10375.
Uracil <=> Cytosine. Cytosine + H2O <=> Uracil + Ammonia (R00974, EC 3.5.4.1). Catalysed by cytosine/creatinine deaminase: BW247_07530.
CDP <=> CMP. ATP + CMP <=> ADP + CDP (R00512, EC 2.7.4.25). Catalysed by CMP/dCMP kinase: BW247_06650.
dCTP <=> dUTP. dCTP + H2O <=> dUTP + Ammonia (R02325, EC 3.5.4.13). Catalysed by dCTP deaminase: BW247_13540.
dUDP <=> dUMP. ATP + dUMP <=> ADP + dUDP (R02098, EC 2.7.4.9). Catalysed by dTMP kinase: BW247_11560.
D-Lysine <=> 6-Amino-2-oxohexanoate. D-Lysine + 2-Oxo acid <=> 6-Amino-2-oxohexanoate + D-Amino acid (R02851, EC 2.6.1.21). Catalysed by D-alanine transaminase: BW247_14265.
L-Serine <=> D-Serine (R00589, EC 5.1.1.10). Catalysed by amino-acid racemase: BW247_00290.
L-Serine <=> Dehydroalanine. L-Serine <=> Dehydroalanine + H2O (R00590, EC 4.3.1.17). Catalysed by L-serine dehydratase: BW247_15985.
L-Serine <=> 5,10-Methylenetetrahydromethanopterin. L-Serine + 5,6,7,8-Tetrahydromethanopterin <=> 5,10-Methylenetetrahydromethanopterin + Glycine + H2O (R09099, EC 2.1.2.1). Catalysed by glycine hydroxymethyltransferase: glyA.
N-Acetyl-D-glucosamine <=> N-Acetyl-alpha-D-glucosamine 1-phosphate. N-Acetyl-D-glucosamine + ATP <=> N-Acetyl-alpha-D-glucosamine 1-phosphate + ADP (R08968, EC 2.7.1.162, 2.7.1.-). Catalysed by N-acetylmuramate 1-kinase: BW247_01160.
Chitobiose <=> N-Acetyl-D-glucosamine. Chitobiose + H2O <=> 2 N-Acetyl-D-glucosamine (R00022, EC 3.2.1.52). Catalysed by beta-N-acetylhexosaminidase: BW247_10275.
Uroporphyrinogen I <=> Coproporphyrinogen I. Uroporphyrinogen I <=> Coproporphyrinogen I + 4 CO2 (R04972, EC 4.1.1.37). Catalysed by uroporphyrinogen decarboxylase: BW247_15460.
Heme <=> Heme O. Heme + H2O + trans,trans-Farnesyl diphosphate <=> Heme O + Diphosphate (R07411, EC 2.5.1.141). Catalysed by heme o synthase: BW247_01560, BW247_03930.
Hydroxyproline <=> L-1-Pyrroline-3-hydroxy-5-carboxylate. Hydroxyproline + NAD+ <=> L-1-Pyrroline-3-hydroxy-5-carboxylate + NADH + H+ (R03291, EC 1.5.1.2). Catalysed by pyrroline-5-carboxylate reductase: BW247_11040.
Hydroxyproline <=> L-1-Pyrroline-3-hydroxy-5-carboxylate. Hydroxyproline + NADP+ <=> L-1-Pyrroline-3-hydroxy-5-carboxylate + NADPH + H+ (R03293, EC 1.5.1.2). Catalysed by pyrroline-5-carboxylate reductase: BW247_11040.
alpha-D-Ribose 1-phosphate <=> D-Ribose 5-phosphate (R01057, EC 5.4.2.2). Catalysed by phosphoglucomutase: BW247_05855; phosphomannomutase / phosphoglucomutase: BW247_12925.
UMP <=> UTP. UTP + H2O <=> UMP + Diphosphate (R00662, EC 3.6.1.-). Catalysed by nucleoside triphosphate pyrophosphatase: BW247_11255.
UMP <=> Uridine. UMP + H2O <=> Uridine + Orthophosphate (R00963, EC 3.1.3.5). Catalysed by 5'/3'-nucleotidase: BW247_10375.
UMP <=> Uracil. UMP + Diphosphate <=> Uracil + 5-Phospho-alpha-D-ribose 1-diphosphate (R00966, EC 2.4.2.9). Catalysed by uracil phosphoribosyltransferase: BW247_11090; pyrimidine operon attenuation protein / uracil phosphoribosyltransferase: BW247_01725.
Riboflavin <=> FMN. FMN + H2O <=> Riboflavin + Orthophosphate (R00548, EC 3.1.3.102). Catalysed by FMN hydrolase / 5-amino-6-(5-phospho-D-ribitylamino)uracil phosphatase: BW247_08790.
Thiamin diphosphate <=> Thiamin monophosphate. Thiamin diphosphate + H2O <=> Thiamin monophosphate + Orthophosphate (R00615, EC 3.6.1.-). Catalysed by ribosome biogenesis GTPase / thiamine phosphate phosphatase: BW247_06980.
Thiamin diphosphate <=> Thiamin triphosphate. Thiamin diphosphate + ADP <=> Thiamin triphosphate + AMP (R11319, EC 2.7.4.3). Catalysed by adenylate kinase: BW247_14310.
1-Phosphatidyl-D-myo-inositol <=> Inositol 1-phosphate. 1-Phosphatidyl-D-myo-inositol + H2O <=> Inositol 1-phosphate + 1,2-Diacyl-sn-glycerol (R03332, EC 3.1.4.3). Catalysed by phospholipase C: BW247_07135.
Inositol 1-phosphate <=> myo-Inositol. Inositol 1-phosphate + H2O <=> myo-Inositol + Orthophosphate (R01185, EC 3.1.3.25). Catalysed by myo-inositol-1(or 4)-monophosphatase: BW247_08090, BW247_14930.
Triacylated phosphatidyl-myo-inositol monomannoside <=> Triacylated phosphatidyl-myo-inositol dimannoside. GDP-D-mannose + Triacylated phosphatidyl-myo-inositol monomannoside <=> GDP + Triacylated phosphatidyl-myo-inositol dimannoside (R12041, EC 2.4.1.346). Catalysed by phosphatidyl-myo-inositol dimannoside synthase: BW247_10600.
Phosphatidyl-myo-inositol monomannoside <=> Phosphatidyl-myo-inositol dimannoside. GDP-D-mannose + Phosphatidyl-myo-inositol monomannoside <=> GDP + Phosphatidyl-myo-inositol dimannoside (R12040, EC 2.4.1.346). Catalysed by phosphatidyl-myo-inositol dimannoside synthase: BW247_10600.
Menaquinone <=> Menaquinol. Menaquinone + H+ + NADH <=> Menaquinol + NAD+ (R02964, EC 1.6.5.2). Catalysed by NAD(P)H dehydrogenase (quinone): BW247_13165.
2-Polyprenyl-6-methoxyphenol <=> 2-Polyprenyl-6-methoxy-1,4-benzoquinone. 2-Polyprenyl-6-methoxyphenol + Oxygen <=> 2-Polyprenyl-6-methoxy-1,4-benzoquinone + H2O (R08773, EC 1.14.13.-). Catalysed by 2-octaprenyl-6-methoxyphenol hydroxylase: BW247_11925.
2-Polyprenyl-6-methoxy-1,4-benzoquinone <=> 2-Polyprenyl-3-methyl-6-methoxy-1,4-benzoquinone. 2-Polyprenyl-6-methoxy-1,4-benzoquinone + S-Adenosyl-L-methionine <=> 2-Polyprenyl-3-methyl-6-methoxy-1,4-benzoquinone + S-Adenosyl-L-homocysteine (R08774). Catalysed by demethylmenaquinone methyltransferase / 2-methoxy-6-polyprenyl-1,4-benzoquinol methylase: BW247_01500.
2-Polyprenyl-3-methyl-6-methoxy-1,4-benzoquinone <=> 2-Polyprenyl-3-methyl-5-hydroxy-6-methoxy-1,4-benzoquinone. 2-Polyprenyl-3-methyl-6-methoxy-1,4-benzoquinone + Reduced acceptor + Oxygen <=> 2-Polyprenyl-3-methyl-5-hydroxy-6-methoxy-1,4-benzoquinone + Acceptor + H2O (R08775, EC 1.14.13.-). Catalysed by 3-demethoxyubiquinol 3-hydroxylase: BW247_14395.
Links Ubiquinol and Ubiquinone. 2 Ubiquinol + Oxygen + 4 H+ <=> 2 Ubiquinone + 2 H2O + 4 H+ (R11325, EC 7.1.1.7). Catalysed by cytochrome bd ubiquinol oxidase subunit I: BW247_04805, BW247_04815, BW247_04825, BW247_10385, BW247_12035; cytochrome bd ubiquinol oxidase subunit II: BW247_04800, BW247_04820, BW247_10390, BW247_12040.
Links Ubiquinol and Ubiquinone. 2 Ubiquinol + Oxygen + 8 H+ <=> 2 Ubiquinone + 2 H2O + 8 H+ (R11335, EC 7.1.1.3). Catalysed by cytochrome o ubiquinol oxidase subunit II: BW247_03950, BW247_06825, BW247_09690; cytochrome o ubiquinol oxidase subunit I: BW247_03945, BW247_06820, BW247_09695.
meso-2,6-Diaminoheptanedioate <=> UDP-N-acetylmuramoyl-L-alanyl-gamma-D-glutamyl-meso-2,6-diaminopimelate. ATP + UDP-N-acetylmuramoyl-L-alanyl-D-glutamate + meso-2,6-Diaminoheptanedioate <=> ADP + Orthophosphate + UDP-N-acetylmuramoyl-L-alanyl-gamma-D-glutamyl-meso-2,6-diaminopimelate (R02788, EC 6.3.2.13). Catalysed by UDP-N-acetylmuramoyl-L-alanyl-D-glutamate--2,6-diaminopimelate ligase: BW247_00835, BW247_02695.
UDP-N-acetylmuramoyl-L-alanyl-gamma-D-glutamyl-meso-2,6-diaminopimelate <=> UDP-N-acetylmuramoyl-L-alanyl-D-glutamyl-6-carboxy-L-lysyl-D-alanyl-D-alanine. ATP + UDP-N-acetylmuramoyl-L-alanyl-gamma-D-glutamyl-meso-2,6-diaminopimelate + D-Alanyl-D-alanine <=> ADP + Orthophosphate + UDP-N-acetylmuramoyl-L-alanyl-D-glutamyl-6-carboxy-L-lysyl-D-alanyl-D-alanine (R04617, EC 6.3.2.10). Catalysed by UDP-N-acetylmuramoyl-tripeptide--D-alanyl-D-alanine ligase: BW247_02700.
UDP-N-acetylmuramoyl-L-alanyl-D-glutamyl-6-carboxy-L-lysyl-D-alanyl-D-alanine <=> Undecaprenyl-diphospho-N-acetylmuramoyl-L-alanyl-D-glutamyl-meso-2,6-diaminopimeloyl-D-alanyl-D-alanine. UDP-N-acetylmuramoyl-L-alanyl-D-glutamyl-6-carboxy-L-lysyl-D-alanyl-D-alanine + di-trans,poly-cis-Undecaprenyl phosphate <=> UMP + Undecaprenyl-diphospho-N-acetylmuramoyl-L-alanyl-D-glutamyl-meso-2,6-diaminopimeloyl-D-alanyl-D-alanine (R05630, EC 2.7.8.13). Catalysed by phospho-N-acetylmuramoyl-pentapeptide-transferase: BW247_02705.
Sucrose <=> D-Glucose + D-Fructose. Sucrose + H2O <=> D-Fructose + D-Glucose (R00801, EC 3.2.1.20, 3.2.1.26). Catalysed by alpha-glucosidase: BW247_15660; beta-fructofuranosidase: BW247_13515.
Sucrose <=> D-Fructose. Sucrose + Amylose <=> D-Fructose + Amylose (R01823, EC 2.4.1.4). Catalysed by amylosucrase: BW247_02015.
O-Succinyl-L-homoserine <=> L-Homocysteine. O-Succinyl-L-homoserine + Hydrogen sulfide <=> L-Homocysteine + Succinate (R01288, EC 2.5.1.-). Catalysed by O-succinylhomoserine sulfhydrylase: BW247_11275.
Nicotinate D-ribonucleotide <=> Nicotinate D-ribonucleoside. Nicotinate D-ribonucleotide + H2O <=> Nicotinate D-ribonucleoside + Orthophosphate (R03346, EC 3.1.3.5). Catalysed by 5'/3'-nucleotidase: BW247_10375.
NAD+ <=> NADP+. ATP + NAD+ <=> ADP + NADP+ (R00104, EC 2.7.1.23). Catalysed by NAD+ kinase: BW247_03260.
NAD+ <=> NADP+. NADPH + NAD+ <=> NADP+ + NADH (R00112, EC 1.6.1.1). Catalysed by NAD(P) transhydrogenase: BW247_04275.
NAD+ <=> NADP+. NADPH + NAD+ + H+ <=> NADP+ + NADH + H+ (R13176, EC 7.1.1.1). Catalysed by proton-translocating NAD(P)+ transhydrogenase subunit alpha: BW247_11060, BW247_11065; proton-translocating NAD(P)+ transhydrogenase subunit beta: BW247_11055.
dGDP <=> dGTP. dGTP + Pyruvate <=> dGDP + Phosphoenolpyruvate (R01858, EC 2.7.1.40). Catalysed by pyruvate kinase: BW247_03820, BW247_15195.
dGDP <=> dGMP. ATP + dGMP <=> ADP + dGDP (R02090, EC 2.7.4.8). Catalysed by guanylate kinase: BW247_00330.
dCDP <=> dCMP. ATP + dCMP <=> ADP + dCDP (R01665, EC 2.7.4.25). Catalysed by CMP/dCMP kinase: BW247_06650.
2-(alpha-D-Mannosyl)-3-phosphoglycerate <=> 2-O-(alpha-D-Mannosyl)-D-glycerate. 2-(alpha-D-Mannosyl)-3-phosphoglycerate + H2O <=> 2-O-(alpha-D-Mannosyl)-D-glycerate + Orthophosphate (R05790, EC 3.1.3.70). Catalysed by mannosyl-3-phosphoglycerate phosphatase: BW247_14775.
L-Alanine <=> Pyruvate. L-Alanine + NAD+ + H2O <=> Pyruvate + Ammonia + NADH + H+ (R00396, EC 1.4.1.1). Catalysed by alanine dehydrogenase: BW247_03870.
L-Alanine <=> D-Alanine (R00401, EC 5.1.1.1). Catalysed by alanine racemase: BW247_06390.
Formate <=> CO2. Formate + NAD+ <=> H+ + CO2 + NADH (R00519, EC 1.17.1.9). Catalysed by formate dehydrogenase major subunit: BW247_08345; formate dehydrogenase iron-sulfur subunit: BW247_08340; formate dehydrogenase subunit delta: BW247_08355; formate dehydrogenase subunit gamma: BW247_08335.
L-Arginine <=> D-Arginine (R00567, EC 5.1.1.10). Catalysed by amino-acid racemase: BW247_00290.
4-Guanidinobutanal <=> 4-Guanidinobutanoate. 4-Guanidinobutanal + NAD+ + H2O <=> 4-Guanidinobutanoate + NADH + H+ (R03177, EC 1.2.1.54). Catalysed by 4-guanidinobutyraldehyde dehydrogenase / NAD-dependent aldehyde dehydrogenase: BW247_14575.
D-Arginine <=> 5-Guanidino-2-oxopentanoate. D-Arginine + 2-Oxo acid <=> 5-Guanidino-2-oxopentanoate + D-Amino acid (R02924, EC 2.6.1.21). Catalysed by D-alanine transaminase: BW247_14265.
Indole <=> L-Tryptophan. L-Serine + Indole <=> L-Tryptophan + H2O (R00674, EC 4.2.1.20). Catalysed by tryptophan synthase alpha chain: BW247_07455; tryptophan synthase beta chain: BW247_02545, BW247_07450.
Pyridoxal phosphate <=> Pyridoxamine phosphate. Pyridoxamine phosphate + H2O + Oxygen <=> Pyridoxal phosphate + Ammonia + Hydrogen peroxide (R00277, EC 1.4.3.5). Catalysed by pyridoxamine 5'-phosphate oxidase: BW247_00840.
dTTP <=> dTMP. dTTP + H2O <=> dTMP + Diphosphate (R11323, EC 3.6.1.-). Catalysed by nucleoside triphosphate pyrophosphatase: BW247_11255.
Thymidine <=> dTMP. dTMP + H2O <=> Thymidine + Orthophosphate (R01569, EC 3.1.3.5, 3.1.3.89). Catalysed by 5'/3'-nucleotidase: BW247_10375; 5'-nucleotidase: BW247_04890.
3-Hydroxypimeloyl-CoA <=> 3-Oxopimeloyl-CoA. 3-Hydroxypimeloyl-CoA + NAD+ <=> 3-Oxopimeloyl-CoA + NADH + H+ (R05305, EC 1.1.1.35). Catalysed by 3-hydroxyacyl-CoA dehydrogenase: BW247_03015.
3-Oxopimeloyl-CoA <=> Glutaryl-CoA. 3-Oxopimeloyl-CoA + CoA <=> Glutaryl-CoA + Acetyl-CoA (R05586, EC 2.3.1.16). Catalysed by acetyl-CoA acyltransferase: BW247_03020.
Biotin <=> Biotinyl-5'-AMP. ATP + Biotin <=> Diphosphate + Biotinyl-5'-AMP (R01074, EC 6.3.4.15). Catalysed by BirA family transcriptional regulator, biotin operon repressor / biotin---[acetyl-CoA-carboxylase] ligase: BW247_11980.
Biotinyl-5'-AMP <=> Holo-[carboxylase]. Biotinyl-5'-AMP + Apo-[carboxylase] <=> AMP + Holo-[carboxylase] (R05145, EC 6.3.4.15). Catalysed by BirA family transcriptional regulator, biotin operon repressor / biotin---[acetyl-CoA-carboxylase] ligase: BW247_11980.
(S)-Allantoin <=> (R)(-)-Allantoin (R03925, EC 5.1.99.3). Catalysed by allantoin racemase: BW247_12190.
Allantoate <=> (S)-Ureidoglycine. Allantoate + H2O <=> (S)-Ureidoglycine + Ammonia + CO2 (R02423, EC 3.5.3.9). Catalysed by allantoate deiminase: BW247_00730.
(S)-Ureidoglycolate <=> Urea. (S)-Ureidoglycolate <=> Glyoxylate + Urea (R00776, EC 4.3.2.3). Catalysed by ureidoglycolate lyase: BW247_09325, BW247_12205.
Urea <=> HCO3-. Urea + 2 H2O <=> HCO3- + 2 Ammonia (R13420, EC 3.5.1.5). Catalysed by urease subunit alpha: BW247_00565; urease subunit beta: BW247_00560; urease subunit gamma: BW247_00550.
HCO3- <=> CO2. HCO3- + H+ <=> CO2 + H2O (R10092, EC 4.2.1.1). Catalysed by carbonic anhydrase: BW247_10750.
Starch <=> alpha-D-Glucose. Starch + H2O <=> D-Glucose + Starch (R01790, EC 3.2.1.3). Catalysed by glucoamylase: BW247_11135.
Maltose <=> D-Glucose. Maltose + H2O <=> 2 D-Glucose (R00028, EC 3.2.1.20). Catalysed by alpha-glucosidase: BW247_15660.
Maltose <=> D-Glucose. Amylose + n D-Glucose <=> n Maltose (R05196, EC 2.4.1.25). Catalysed by 4-alpha-glucanotransferase: BW247_09030.
S-Adenosyl-L-homocysteine <=> S-Inosyl-L-homocysteine. S-Adenosyl-L-homocysteine + H2O <=> S-Inosyl-L-homocysteine + Ammonia (R00193, EC 3.5.4.28). Catalysed by 5-methylthioadenosine/S-adenosylhomocysteine deaminase: BW247_06725, BW247_07405.
4a-Hydroxytetrahydrobiopterin <=> Dihydrobiopterin. 4a-Hydroxytetrahydrobiopterin <=> Dihydrobiopterin + H2O (R04734, EC 4.2.1.96). Catalysed by 4a-hydroxytetrahydrobiopterin dehydratase: BW247_06985.
Tetrahydrobiopterin <=> 7,8-Dihydrobiopterin. Tetrahydrobiopterin + NADP+ <=> 7,8-Dihydrobiopterin + NADPH + H+ (R11765, EC 1.5.1.3). Catalysed by dihydrofolate reductase: BW247_11835.
O-Acetyl-L-serine <=> S-Sulfo-L-cysteine. O-Acetyl-L-serine + Thiosulfate <=> S-Sulfo-L-cysteine + Acetate (R03132, EC 2.5.1.144). Catalysed by S-sulfo-L-cysteine synthase (O-acetyl-L-serine-dependent): BW247_09540.
Reduced FMN <=> Prenylated FMNH2. Dimethylallyl phosphate + Reduced FMN <=> Prenylated FMNH2 + Orthophosphate (R11225, EC 2.5.1.129). Catalysed by flavin prenyltransferase: BW247_06600.
Formaldehyde <=> S-(Hydroxymethyl)glutathione. Glutathione + Formaldehyde <=> S-(Hydroxymethyl)glutathione (R06982, EC 4.4.1.22). Catalysed by S-(hydroxymethyl)glutathione synthase: BW247_08310.
S-(Hydroxymethyl)glutathione <=> S-Formylglutathione. S-(Hydroxymethyl)glutathione + NAD+ <=> S-Formylglutathione + NADH + H+ (R06983, EC 1.1.1.284). Catalysed by S-(hydroxymethyl)glutathione dehydrogenase / alcohol dehydrogenase: BW247_08305.
S-Formylglutathione <=> Formate. S-Formylglutathione + H2O <=> Formate + Glutathione (R00527, EC 3.1.2.12). Catalysed by S-formylglutathione hydrolase: BW247_08300.
